Tyrosine metabolism in Escherichia coli 179100
Subsystem of AGORA2 Escherichia coli 179100, a genome-scale metabolic model of Escherichia coli 179100, version 2.01. It holds 18 reactions and 32 genes.

1. 3, 4-Dihydroxyphenylethyleneglycol:NAD+ Oxidoreductase (34DHOXPEGOX), EC 1.1.1.1
   3,4-Dihydroxymandelaldehyde + H+ + NADH <-> 3,4-Dihydroxyphenylethyleneglycol + NAD+  (cytosol)
   Genes: EC179100_RS22925 or EC179100_RS04575 or EC179100_RS17640 or EC179100_RS06000 or EC179100_RS16530 or WP_000737352.1 or WP_032305062.1 or EC179100_RS02575
   Rhea 31150; KEGG R04880; MetaNetX MNXR94833

2. 3-Hydroxyphenylacetate,NADH:oxygen oxidoreductase (3-hydroxylating) (3HPHACOX), EC 1.14.13.3
   3-Hydroxyphenylacetate + H+ + NADH + O2 -> (3,4-dihydroxyphenyl)acetate + H2O + NAD+  (cytosol)
   Genes: EC179100_RS02010
   MetaNetX MNXR15304

3. 3,4-dihydroxyphenylacetate 2,3-dioxygenase (DHPDO), EC 1.13.11.15
   (3,4-dihydroxyphenyl)acetate + O2 -> 5-Carboxymethyl-2-hydroxymuconate semialdehyde + H+  (cytosol)
   Genes: (WP_000516990.1 or EC179100_RS01980) or (WP_000516990.1 or EC179100_RS01980)
   MetaNetX MNXR56777

4. 4 carboxy 2 hydroxymuconate 6 semialdehyde dehydrogenase (4C2HM6SADH), EC 1.1.1.312
   5-Carboxymethyl-2-hydroxymuconate semialdehyde + H2O + NAD+ -> 5-Carboxymethyl-2-hydroxymuconate + 2 H+ + NADH  (cytosol)
   Genes: WP_000757510.1 or EC179100_RS01975
   MetaNetX MNXR56603

5. 5 carboxymethyl 2 hydroxymuconate delta isomerase (5CM2HMUDI), EC 5.3.3.10
   5-Carboxymethyl-2-hydroxymuconate <-> 5-Carboxy-2-oxohept-3-enedioate  (cytosol)
   Genes: EC179100_RS01985
   MetaNetX MNXR81415

6. 5 carboxy 2 oxohept 3 enedioate decarboxylation (5C2O3EDDC), EC 4.1.1.68
   5-Carboxy-2-oxohept-3-enedioate + H+ -> 2-Hydroxyhepta-2-4-dienedioate + CO2  (cytosol)
   Genes: EC179100_RS01970
   MetaNetX MNXR85217

7. 2-hydroxyhepta-2,4-diene-1,7-dioate isomerase (HHDDI), EC 4.1.1.68
   2-Hydroxyhepta-2-4-dienedioate <-> 2-Oxohept-3-ene-1,7-dioate  (cytosol)
   Genes: WP_000679075.1 or EC179100_RS01970
   MetaNetX MNXR85184

8. 2-oxo-hept-3-ene-1,7-dioate hydratase (OHEDH), EC 4.2.1.-
   2-Oxohept-3-ene-1,7-dioate + H2O -> 2,4-Dihydroxyhept-2-enedioate  (cytosol)
   Genes: WP_001505055.1 or EC179100_RS01990
   MetaNetX MNXR83522

9. 2,4-dihydroxyhept-2-ene-1,7-dioic acid aldolase (DHEDAA), EC 4.1.2.52
   2,4-Dihydroxyhept-2-enedioate -> Pyruvate + Succinic semialdehyde  (cytosol)
   Genes: EC179100_RS01995
   MetaNetX MNXR59271

10. Arogenate dehydrogenase (NAD+) (L_AROND), EC 1.3.1.43
   L-Arogenate + NAD+ <-> CO2 + NADH + L-tyrosine  (cytosol)
   Genes: 1125652.3.2984_10_23.peg
   MetaNetX MNXR7251

11. 2-iminoacetate synthase (2IMZS)
   S-Adenosyl-L-methionine + NADPH + L-tyrosine <-> 5-Deoxyadenosine + H+ + Iminoglycine + L-methionine + NADP+ + p-Cresol  (cytosol)
   Genes: 1125652.3.4482.peg

12. Tyrosine Transaminase (TYRTA), EC 2.6.1.1, 2.6.1.5, 2.6.1.57, 2.6.1.9
   2-Oxoglutarate + L-tyrosine <-> 3-(4-hydroxyphenyl)pyruvate + L-glutamate  (cytosol)
   Genes: 1125652.3.1047_21.peg or 1125652.3.1048_21.peg or 1125652.3.1130_21.peg or 1125652.3.2246_20.peg or 1125652.3.4589_16.peg or 1125652.3.4889_21.peg
   KEGG R00734; MetaNetX MNXR105000

13. 4-Hydroxyphenylpyruvate:oxygen oxidoreductase (decarboxylating) (34HPPORdc)
   2 3-(4-hydroxyphenyl)pyruvate + O2 -> 2 4-hydroxyphenylacetate + 2 CO2  (cytosol)
   Genes: WP_000815362.1

14. 4-hydroxyphenylacetate,nadh[c]:oxygen oxidoreductase (3-hydroxylating) (4HP34DHPD), EC 1.14.13.3
   4-hydroxyphenylacetate + H+ + NADH + O2 -> (3,4-dihydroxyphenyl)acetate + H2O + NAD+  (cytosol)
   Genes: EC179100_RS02010
   MetaNetX MNXR72011

15. 3-Maleylpyruvate cis-trans-isomerase (MPTI)
   Maleylpyruvate <-> 3-Fumarylpyruvate  (cytosol)
   Genes: WP_000861334.1 or WP_001503905.1

16. prephenate dehydrogenase (PPND), EC 1.3.1.12
   NAD+ + Prephenate -> 3-(4-hydroxyphenyl)pyruvate + CO2 + NADH  (cytosol)
   Genes: 1125652.3.2984_10_23.peg
   MetaNetX MNXR4402

17. PrephenateNADP+ oxidoreductase(decarboxylating) (PPND2), EC 1.3.1.13
   NADP+ + Prephenate -> 3-(4-hydroxyphenyl)pyruvate + CO2 + NADPH  (cytosol)
   Genes: EC179100_RS10675
   MetaNetX MNXR4403

18. Tyramine:Oxygen Oxidoreductase (Deaminating) (Flavin-Containing) (Cytosol) (TYROXDAc), EC 1.4.3.21, 1.4.3.4, 1.4.9.2, 1.4.99.4
   H2O + O2 + Tyramine -> (4-hydroxyphenyl)acetaldehyde + Hydrogen peroxide + Ammonium  (cytosol)
   Genes: EC179100_RS17060
   KEGG R02382; MetaNetX MNXR104996

Genes: 1125652.3.4482.peg, EC179100_RS22925, EC179100_RS04575, EC179100_RS17640, EC179100_RS06000, EC179100_RS16530, WP_000737352.1, WP_032305062.1, EC179100_RS02575, WP_000815362.1, EC179100_RS02010, WP_000757510.1, EC179100_RS01975, EC179100_RS01970, EC179100_RS01985, EC179100_RS01995, WP_000516990.1, EC179100_RS01980, WP_000679075.1, 1125652.3.2984_10_23.peg, WP_000861334.1, WP_001503905.1, WP_001505055.1, EC179100_RS01990, EC179100_RS10675, EC179100_RS17060, 1125652.3.1047_21.peg, 1125652.3.1048_21.peg, 1125652.3.1130_21.peg, 1125652.3.2246_20.peg, 1125652.3.4589_16.peg, 1125652.3.4889_21.peg